4_gapfilling_aucome (AuReMe/MeneVal): L-proline biosynthesis I
Organism: an organism or community that the file does not name
4 reactions and 3 genes.

1. Glutamate 5-kinase
   L-glutamate + ATP → γ-L-glutamyl 5-phosphate + ADP  (cytosol)
   Genes: c0389

2. Gamma-glutamyl phosphate reductase
   H+ + γ-L-glutamyl 5-phosphate + NADPH → NADP+ + L-glutamate-5-semialdehyde + phosphate  (cytosol)
   Genes: c0390

3. L-glutamate 5-semialdehyde dehydratase (spontaneous)
   H+ + H2O + (S)-1-pyrroline-5-carboxylate ⇌ L-glutamate-5-semialdehyde  (cytosol)

4. Pyrroline-5-carboxylate reductase
   (S)-1-pyrroline-5-carboxylate + 2 H+ + NAD(P)H → L-proline + NAD(P)+  (cytosol)
   Genes: c0493

Genes: c0389, c0390, c0493